The Consensus Genome-Scale Metabolic Model of Yeast (hongzhonglu/digital_cell_course): Steroid biosynthesis
Organism: Saccharomyces cerevisiae S288C
28 reactions and 14 genes.

1. acyl-CoA:sterol acyltransferase (oleoyl-CoA:episterol), ER membrane, EC 2.3.1.26
   oleoyl-CoA + episterol <=> CoA + episteryl oleate  (endoplasmic reticulum membrane)
   Genes: ARE1 [YCR048W]
   Evidence: PMID 10672016

2. acyl-CoA:sterol acyltransferase (oleoyl-CoA:ergosterol), ER membrane, EC 2.3.1.26
   oleoyl-CoA + ergosterol => CoA + ergosteryl oleate  (endoplasmic reticulum membrane)
   Genes: ARE1 [YCR048W] or ARE2 [YNR019W]
   Evidence: PMID 10672016
   Note: rxnDirection curated (PR #227)

3. acyl-CoA:sterol acyltransferase (oleoyl-CoA:fecosterol), ER membrane, EC 2.3.1.26
   oleoyl-CoA + fecosterol <=> CoA + fecosteryl oleate  (endoplasmic reticulum membrane)
   Genes: ARE1 [YCR048W]
   Evidence: PMID 10672016

4. acyl-CoA:sterol acyltransferase (oleoyl-CoA:lanosterol), ER membrane, EC 2.3.1.26
   oleoyl-CoA + lanosterol => CoA + lanosteryl oleate  (endoplasmic reticulum membrane)
   Genes: ARE1 [YCR048W]
   Evidence: PMID 10672016
   Note: rxnDirection curated (PR #227)

5. acyl-CoA:sterol acyltransferase (oleoyl-CoA:zymosterol), ER membrane, EC 2.3.1.26
   oleoyl-CoA + zymosterol <=> CoA + zymosteryl oleate  (endoplasmic reticulum membrane)
   Genes: ARE1 [YCR048W]
   Evidence: PMID 10672016

6. acyl-CoA:sterol acyltransferase (palmitoleoyl-CoA:episterol), ER membrane, EC 2.3.1.26
   palmitoleoyl-CoA(4-) + episterol <=> CoA + episteryl palmitoleate  (endoplasmic reticulum membrane)
   Genes: ARE1 [YCR048W]
   Evidence: PMID 10672016

7. acyl-CoA:sterol acyltransferase (palmitoleoyl-CoA:ergosterol), ER membrane, EC 2.3.1.26
   palmitoleoyl-CoA(4-) + ergosterol <=> CoA + ergosteryl palmitoleate  (endoplasmic reticulum membrane)
   Genes: ARE1 [YCR048W] or ARE2 [YNR019W]
   Evidence: PMID 10672016

8. acyl-CoA:sterol acyltransferase (palmitoleoyl-CoA:fecosterol), ER membrane, EC 2.3.1.26
   palmitoleoyl-CoA(4-) + fecosterol <=> CoA + fecosteryl palmitoleate  (endoplasmic reticulum membrane)
   Genes: ARE1 [YCR048W]
   Evidence: PMID 10672016

9. acyl-CoA:sterol acyltransferase (palmitoleoyl-CoA:lanosterol), ER membrane, EC 2.3.1.26
   palmitoleoyl-CoA(4-) + lanosterol <=> CoA + lanosteryl palmitoleate  (endoplasmic reticulum membrane)
   Genes: ARE1 [YCR048W]
   Evidence: PMID 10672016

10. acyl-CoA:sterol acyltransferase (palmitoleoyl-CoA:zymosterol), ER membrane, EC 2.3.1.26
   palmitoleoyl-CoA(4-) + zymosterol <=> CoA + zymosteryl palmitoleate  (endoplasmic reticulum membrane)
   Genes: ARE1 [YCR048W]
   Evidence: PMID 10672016

11. C-5 sterol desaturase, EC 1.14.19.20
   episterol + H+ + NADPH + oxygen => ergosta-5,7,24(28)-trien-3beta-ol + 2 H2O + NADP(+)  (cytoplasm)
   Genes: ERG3 [YLR056W]

12. C-3 sterol dehydrogenase, EC 1.1.1.170
   NADP(+) + zymosterol intermediate 1c => CO2 + NADPH + zymosterol intermediate 2  (cytoplasm)
   Genes: ERG26 [YGL001C]
   Evidence: PMID 22194828
   Note: model.S(601,210) curated (PR #222)

13. C-3 sterol keto reductase (zymosterol), EC 1.1.1.270
   H+ + NADPH + zymosterol intermediate 2 => NADP(+) + zymosterol  (cytoplasm)
   Genes: ERG27 [YLR100W]

14. cholestenol delta-isomerase, lumped reaction
   oxygen + S-adenosyl-L-methionine + zymosterol => ergosta-5,7,22,24(28)-tetraen-3beta-ol + H+ + 2 H2O + S-adenosyl-L-homocysteine  (cytoplasm)

15. C-s24 sterol reductase, EC 1.3.1.71
   ergosta-5,7,22,24(28)-tetraen-3beta-ol + H+ + NADPH => ergosterol + NADP(+)  (endoplasmic reticulum)
   Genes: ERG4 [YGL012W]

16. lanosterol synthase, EC 5.4.99.7
   (S)-2,3-epoxysqualene => lanosterol  (cytoplasm)
   Genes: ERG7 [YHR072W]

17. cytochrome P450 lanosterol 14-alpha-demethylase (NADP), EC 1.14.13.70, 1.6.2.4
   2 H+ + lanosterol + 3 NADPH + 3 oxygen => 4,4-dimethyl-5alpha-cholesta-8,14,24-trien-3beta-ol + formate + 4 H2O + 3 NADP(+)  (cytoplasm)
   Genes: ERG11 [YHR007C] and NCP1 [YHR042W]
   Evidence: PMID 10622712

18. C-14 sterol reductase, EC 1.3.1.70
   4,4-dimethyl-5alpha-cholesta-8,14,24-trien-3beta-ol + H+ + NADPH => 14-demethyllanosterol + NADP(+)  (cytoplasm)
   Genes: ERG24 [YNL280C]

19. C-4 sterol methyl oxidase (4,4-dimethylzymosterol), EC 1.14.13.72
   14-demethyllanosterol [cytoplasm] + 5 H+ [cytoplasm] + 3 oxygen [cytoplasm] + 6 Ferrocytochrome b5 [endoplasmic reticulum membrane] => 4beta-methylzymosterol-4alpha-carboxylic acid [cytoplasm] + 4 H2O [cytoplasm] + 6 Ferricytochrome b5 [endoplasmic reticulum membrane]
   Genes: ERG25 [YGR060W]
   Note: model.S(601,217) curated (PR #222)

20. C-3 sterol dehydrogenase (4-methylzymosterol), EC 1.1.1.170
   4beta-methylzymosterol-4alpha-carboxylic acid + NAD => 3-dehydro-4-methylzymosterol + CO2 + NADH  (cytoplasm)
   Genes: ERG26 [YGL001C]
   Note: model.S(601,211) curated (PR #222)

21. C-3 sterol keto reductase (4-methylzymosterol), EC 1.1.1.270
   3-dehydro-4-methylzymosterol + H+ + NADPH => 4alpha-methylzymosterol + NADP(+)  (cytoplasm)
   Genes: ERG27 [YLR100W]

22. C-4 methyl sterol oxidase, EC 1.14.13.72
   4alpha-methylzymosterol + H+ + NADPH + oxygen => H2O + NADP(+) + zymosterol intermediate 1a  (cytoplasm)
   Genes: ERG25 [YGR060W]

23. C-4 methyl sterol oxidase, EC 1.14.13.72
   H+ + NADPH + oxygen + zymosterol intermediate 1a => 2 H2O + NADP(+) + zymosterol intermediate 1b  (cytoplasm)
   Genes: ERG25 [YGR060W]

24. C-4 methyl sterol oxidase, EC 1.14.13.72
   NADPH + oxygen + zymosterol intermediate 1b => H2O + NADP(+) + zymosterol intermediate 1c  (cytoplasm)
   Genes: ERG25 [YGR060W]
   Evidence: PMID 22194828
   Note: model.S(601,216) curated (PR #222)

25. squalene epoxidase (NADP), EC 1.14.14.17
   H+ + NADPH + oxygen + squalene => (S)-2,3-epoxysqualene + H2O + NADP(+)  (endoplasmic reticulum)
   Genes: ERG1 [YGR175C]
   Evidence: PMID 10622712

26. squalene synthase, EC 2.5.1.21
   2 farnesyl diphosphate + H+ + NADPH => 2 diphosphate + NADP(+) + squalene  (cytoplasm)
   Genes: ERG9 [YHR190W]

27. zymosteryl ester hydrolase (16:1), cell envelope, EC 3.1.1.13
   H2O + zymosteryl palmitoleate => H+ + zymosterol + palmitoleate  (cell envelope)
   Genes: YEH2 [YLR020C]
   Evidence: PMID 15632184

28. zymosteryl ester hydrolase (18:1), cell envelope, EC 3.1.1.13
   H2O + zymosteryl oleate => H+ + zymosterol + oleate  (cell envelope)
   Genes: YEH2 [YLR020C]
   Evidence: PMID 15632184